Selenocompound metabolism - Streptomyces noursei ATCC 11455
KEGG pathway snr00450
Organism: Streptomyces noursei ATCC 11455 (Prokaryotes > Bacteria > Actinomycetota > Streptomyces)
Derived from the reference map by orthology, which does not show that the pathway is active here.
Class: Metabolism > Metabolism of other amino acids

Reactions:
* L-Selenocysteine => L-Alanine + Hydrogen selenide. L-Selenocysteine + Reduced acceptor <=> Hydrogen selenide + L-Alanine + Acceptor (R03599, EC 4.4.1.16). Catalysed by cysteine desulfurase / selenocysteine lyase: SNOUR_04915, SNOUR_11410, csd (SNOUR_30765).
* Selenate => Adenylyl selenate. ATP + Selenate <=> Diphosphate + Adenylyl selenate (R04929, EC 2.7.7.4). Catalysed by sulfate adenylyltransferase subunit 1: SNOUR_11650; sulfate adenylyltransferase subunit 2: mmcV (SNOUR_11645).
* Se-Methyl-L-selenocysteine => Methaneselenol. Se-Methyl-L-selenocysteine + H2O <=> Pyruvate + Ammonia + Methaneselenol (R09366, EC 4.4.1.1). Catalysed by cystathionine gamma-lyase: SNOUR_20730.
* L-Selenocysteine => L-Selenocystathionine. O-Phosphorylhomoserine + L-Selenocysteine <=> L-Selenocystathionine + Orthophosphate (R04944, EC 2.5.1.48). Catalysed by cystathionine gamma-synthase: metB (SNOUR_16515).
* Selenohomocysteine => L-Selenomethionine. Selenohomocysteine + 5-Methyltetrahydropteroyltri-L-glutamate <=> L-Selenomethionine + Tetrahydropteroyltri-L-glutamate (R09365, EC 2.1.1.13, 2.1.1.14). Catalysed by 5-methyltetrahydrofolate--homocysteine methyltransferase: metH (SNOUR_32125); 5-methyltetrahydropteroyltriglutamate--homocysteine methyltransferase: metE (SNOUR_36975).
* L-Selenomethionine => Methaneselenol. L-Selenomethionine + H2O <=> Methaneselenol + Ammonia + 2-Oxobutanoate (R04770, EC 4.4.1.1). Catalysed by cystathionine gamma-lyase: SNOUR_20730.
* L-Selenomethionine => Selenomethionyl-tRNA(Met). ATP + L-Selenomethionine + tRNA(Met) <=> AMP + Diphosphate + Selenomethionyl-tRNA(Met) (R04773, EC 6.1.1.10). Catalysed by methionyl-tRNA synthetase: metG (SNOUR_21695), SNOUR_40985.
* L-Selenocysteine => L-Selenocystathionine. O-Succinyl-L-homoserine + L-Selenocysteine <=> L-Selenocystathionine + Succinate (R04946, EC 2.5.1.48). Catalysed by cystathionine gamma-synthase: metB.
* Selenate => Selenite. Selenite + H2O + Ferricytochrome c <=> Selenate + Ferrocytochrome c (R07229, EC 1.97.1.9). Catalysed by putative selenate reductase molybdopterin-binding subunit: SNOUR_35165.
* Selenite => Hydrogen selenide. Hydrogen selenide + 3 NADP+ + 3 H2O <=> Selenite + 3 NADPH + 5 H+ (R03596, EC 1.8.1.9). Catalysed by thioredoxin reductase (NADPH): SNOUR_02110, SNOUR_02560, trxB (SNOUR_21175).
* Methylselenic acid => Methaneselenol. 2 NADPH + 2 H+ + Methylselenic acid <=> 2 NADP+ + 2 H2O + Methaneselenol (R09372, EC 1.8.1.9). Catalysed by thioredoxin reductase (NADPH): SNOUR_02110, SNOUR_02560, trxB.

Compounds on the reference map, across all species:
Protein; L-Alanine; Hydrogen selenide; Dimethyl selenide; Selenophosphoric acid; L-Selenomethionine; Selenomethionyl-tRNA(Met); Selenite; Adenylyl selenate; L-Selenocysteine; Se-Methyl-L-selenocysteine; Se-Methylselenomethionine; gamma-Glutamyl-Se-methylselenocysteine; Selenate; Selenohomocysteine; L-Selenocystathionine; Methaneselenol; L-Seryl-tRNA(Sec); L-Selenocysteinyl-tRNA(Sec); O-Phosphoseryl-tRNA(Sec); Selenodiglutathione; Glutathioselenol; Trimethylselenonium; 1-Methylseleno-N-acetyl-D-galactosamine; Methylselenic acid; Methylselenopyruvate; Methylselenocysteine Se-oxide
